# Phosphatidylcholine Biosynthesis PC(16:0/20:4(8Z,11Z,14Z,17Z)) (SMP0080529, PW081545)

Organism: Bos taurus
Category: Metabolite Pathway / Metabolic
Propagated by homology from SMP0014321

## Description
Phosphatidylcholines (PC) are a class of phospholipids that incorporate a phosphocholine headgroup into a diacylglycerol backbone. They are the most abundant phospholipid in eukaryotic cell membranes and has both structural and signalling roles. In eukaryotes, there exist two phosphatidylcholine biosynthesis pathways: the Kennedy pathway and the methylation pathway. The Kennedy pathway begins with the direct phosphorylation of free choline into phosphocholine followed by conversion into CDP-choline and subsequently phosphatidylcholine. It is the major synthesis route in animals. The methylation pathway involves the 3 successive methylations of phosphatidylethanolamine to form phosphatidylcholine. The first reaction of the Kennedy pathway involves the cytosol-localized enzyme choline/ethanolamine kinase catalyzing the conversion of choline into phosphocholine. Second, choline-phosphate cytidylyltransferase, localized to the endoplasmic reticulum membrane, catalyzes the conversion of phosphocholine to CDP-choline. Last, choline/ethanolaminephosphotransferase catalyzes phosphatidylcholine biosynthesis from CDP-choline. It requires either magnesium or manganese ions as cofactors. A parallel Kennedy pathway forms phosphatidylethanolamine from ethanolamine - the only difference being a different enzyme, ethanolamine-phosphate cytidylyltransferase, catalyzing the second step. Phosphatidylethanolamine is also synthesized from phosphatidylserine in the mitochondrial membrane by phosphatidylserine decarboxylase. Phosphatidylethanolamine funnels into the methylation pathway in which phosphatidylethanolamine N-methyltransferase (PEMT) then catalyzes three sequential N-methylation steps to convert phosphatidylethanolamine to phosphatidylcholine. PEMT uses S-adenosyl-L-methionine as a methyl donor.

## Reactions
1. PS(16:0/20:4(8Z,11Z,14Z,17Z)) => Carbon dioxide + PE(16:0/20:4(8Z,11Z,14Z,17Z)); catalyst: Phosphatidylserine decarboxylase proenzyme, mitochondrial (PISD)
2. Transport: PE(16:0/20:4(8Z,11Z,14Z,17Z)) [Endoplasmic Reticulum Membrane] => PE(16:0/20:4(8Z,11Z,14Z,17Z)) [Mitochondrial membrane]
3. Transport: PE(16:0/20:4(8Z,11Z,14Z,17Z)) [Mitochondrial Inner Membrane] => PE(16:0/20:4(8Z,11Z,14Z,17Z)) [Mitochondrial membrane]
4. PE(16:0/20:4(8Z,11Z,14Z,17Z)) + S-Adenosylmethionine => PE-NMe(16:0/20:4(8Z,11Z,14Z,17Z)) + S-Adenosylhomocysteine; catalyst: Phosphatidylethanolamine N-methyltransferase (PEMT)
5. PE-NMe(16:0/20:4(8Z,11Z,14Z,17Z)) + S-Adenosylmethionine => PE-NMe2(16:0/20:4(8Z,11Z,14Z,17Z)) + S-Adenosylhomocysteine; catalyst: Phosphatidylethanolamine N-methyltransferase (PEMT); EC 2.1.1.71
6. PE-NMe2(16:0/20:4(8Z,11Z,14Z,17Z)) + S-Adenosylmethionine => S-Adenosylhomocysteine + PC(16:0/20:4(8Z,11Z,14Z,17Z)); catalyst: Phosphatidylethanolamine N-methyltransferase (PEMT); EC 2.1.1.71
7. Transport: PC(16:0/20:4(8Z,11Z,14Z,17Z)) [Endoplasmic Reticulum Membrane] => PC(16:0/20:4(8Z,11Z,14Z,17Z)) [Mitochondrial membrane]
8. Ethanolamine + Adenosine triphosphate => Adenosine diphosphate + Hydrogen Ion + O-Phosphoethanolamine; catalyst: Choline kinase alpha (CHKA); EC 2.7.1.82
9. Cytidine triphosphate + O-Phosphoethanolamine => CDP-Ethanolamine + Pyrophosphate; catalyst: Ethanolamine-phosphate cytidylyltransferase (PCYT2); EC 2.7.7.14
10. CDP-Ethanolamine + DG(16:0/20:4(8Z,11Z,14Z,17Z)/0:0) => Cytidine monophosphate + PE(16:0/20:4(8Z,11Z,14Z,17Z)); catalyst: Ethanolaminephosphotransferase 1 (SELENOI)
11. Choline + Adenosine triphosphate => Adenosine diphosphate + Phosphorylcholine; catalyst: Choline kinase alpha (CHKA)
12. Cytidine triphosphate + Phosphorylcholine => CDP-Choline + Pyrophosphate; catalyst: Ethanolamine-phosphate cytidylyltransferase (PCYT2); EC 2.7.7.15
13. DG(16:0/20:4(8Z,11Z,14Z,17Z)/0:0) + CDP-Choline => Cytidine monophosphate + PC(16:0/20:4(8Z,11Z,14Z,17Z)) + Hydrogen Ion; catalyst: Ethanolaminephosphotransferase 1 (SELENOI)

## Proteins
Phosphatidylethanolamine N-methyltransferase (PEMT, Q7YRH6); Phosphatidylserine decarboxylase proenzyme, mitochondrial (PISD, Q58DH2); Ethanolamine-phosphate cytidylyltransferase (PCYT2, Q5EA75); Choline kinase alpha (CHKA, F1MI39); Ethanolaminephosphotransferase 1 (SELENOI, Q17QM4)

## Metabolites
Adenosine diphosphate; Adenosine triphosphate; CDP-Choline; CDP-Ethanolamine; Carbon dioxide; Choline; Cytidine monophosphate; Cytidine triphosphate; DG(16:0/20:4(8Z,11Z,14Z,17Z)/0:0); Ethanolamine; Hydrogen Ion; O-Phosphoethanolamine; PC(16:0/20:4(8Z,11Z,14Z,17Z)); PE(16:0/20:4(8Z,11Z,14Z,17Z)); PE-NMe(16:0/20:4(8Z,11Z,14Z,17Z)); PE-NMe2(16:0/20:4(8Z,11Z,14Z,17Z)); PS(16:0/20:4(8Z,11Z,14Z,17Z)); Phosphorylcholine; Pyrophosphate; S-Adenosylhomocysteine; S-Adenosylmethionine

## References
PMID 16305752, PMID 19393038, PMID 6859873